AGORA2 Streptococcus pneumoniae SPNA45: CoA synthesis
Organism: Streptococcus pneumoniae SPNA45
11 reactions and 9 genes.

- apoprotein + CoA => acyl carrier protein + H+ + adenosine 3,5-bismonophosphate(4-) in the cytosol. acyl-carrier protein synthase (EC 2.7.8.7), encoded by SPNA45_RS03155.
- 3-methyl-2-oxobutanoate + H2O + 5,10-Methylenetetrahydrofolate => 2-Dehydropantoate + 5,6,7,8-Tetrahydrofolate in the cytosol. 3-methyl-2-oxobutanoate hydroxymethyltransferase (EC 2.1.2.11), no gene assigned.
- 2-Dehydropantoate + H+ + NADPH <=> NADP+ + (R)-Pantoate in the cytosol. 2 dehydropantoate 2 reductase (EC 1.1.1.169), encoded by SPNA45_RS09020.
- beta-alanine + ATP + (R)-Pantoate => AMP + H+ + (R)-Pantothenate + Diphosphate in the cytosol. pantothenate synthase (EC 6.3.2.1), no gene assigned.
- ATP + (R)-Pantothenate => D-4-Phosphopantothenate + ADP + H+ in the cytosol. Pantothenate Kinase (EC 2.7.1.33), encoded by 869309.3.2143_7.peg.
- D-4-Phosphopantothenate + ATP + L-cysteine => N-((R)-4-Phosphopantothenoyl)-L-cysteine + AMP + H+ + Diphosphate in the cytosol. Phosphopantothenate-Cysteine Ligase (EC 6.3.2.-, 6.3.2.5), encoded by SPNA45_RS05395.
- N-((R)-4-Phosphopantothenoyl)-L-cysteine + H+ => CO2 + Pantetheine 4-phosphate in the cytosol. Phosphopantothenoylcysteine Decarboxylase (EC 4.1.1.36), encoded by 869309.3.190.peg.
- ATP + H+ + Pantetheine 4-phosphate => Dephospho-CoA + Diphosphate in the cytosol. Phosphopantetheine Adenylyltransferase (Ec 2.7.7.3), encoded by 869309.3.964_15.peg or 869309.3.965_15.peg.
- ATP + Dephospho-CoA => ADP + CoA + H+ in the cytosol. Dephospho Coenzyme A Kinase (EC 2.7.1.24), encoded by 869309.3.2279_12.peg.
- ATP + pantetheine <=> ADP + H+ + Pantetheine 4-phosphate in the cytosol. ATP:Pantothenate 4-Phosphotransferase (EC 2.7.1.33), encoded by 869309.3.2143_7.peg.
- D-4-Phosphopantothenate + CTP + L-cysteine => N-((R)-4-Phosphopantothenoyl)-L-cysteine + CMP + H+ + Diphosphate in the cytosol. (R)-4-Phosphopantothenate:L-Cysteine Ligase Ec:6.3.2.5, encoded by 869309.3.189.peg.